AGORA2 Streptococcus pyogenes MGAS315: Fructose and mannose metabolism
Organism: Streptococcus pyogenes MGAS315
3 reactions and 3 genes.

- D-Fructose 1-phosphate <=> Dihydroxyacetone phosphate + D-Glyceraldehyde in the cytosol. D-Fructose 1-Phosphate D-Glyceraldehyde-3-Phosphate-Lyase (EC 4.1.2.13), encoded by SPYM3_RS08460.
- ATP + D-Fructose => ADP + D-Fructose 6-phosphate + H+ in the cytosol. Hexokinase (D-Fructose:ATP) (EC 2.7.1.1, 2.7.1.4), encoded by SPYM3_RS08145.
- D-Mannose 6-phosphate <=> D-Fructose 6-phosphate in the cytosol. Mannose-6-Phosphate Isomerase (EC 5.3.1.8), encoded by SPYM3_RS08140.

Genes: SPYM3_RS08460, SPYM3_RS08145, SPYM3_RS08140